Pathway: Pyruvate metabolism - Rhizobium rhizogenes K599
KEGG pathway aro00620
Organism: Rhizobium rhizogenes K599 (Prokaryotes > Bacteria > Alphaproteobacteria > Rhizobium)
Derived from the reference map by orthology, which does not show that the pathway is active here.
Class: Metabolism > Carbohydrate metabolism

[Pyruvate oxidation, pyruvate => acetyl-CoA (module M00307, complete in this genome)]
(1) Pyruvate + Thiamin diphosphate => 2-(alpha-Hydroxyethyl)thiamine diphosphate. Pyruvate + Thiamin diphosphate <=> 2-(alpha-Hydroxyethyl)thiamine diphosphate + CO2 (R00014, EC 1.2.4.1). Catalysed by pyruvate dehydrogenase E1 component subunit alpha: pdhA (B0909_06400); pyruvate dehydrogenase E1 component subunit beta: B0909_06395.
(2) 2-(alpha-Hydroxyethyl)thiamine diphosphate + Enzyme N6-(lipoyl)lysine <=> [Dihydrolipoyllysine-residue acetyltransferase] S-acetyldihydrolipoyllysine + Thiamin diphosphate (R03270, EC 1.2.4.1). Catalysed by pyruvate dehydrogenase E1 component subunit alpha: pdhA; pyruvate dehydrogenase E1 component subunit beta: B0909_06395.
(3) [Dihydrolipoyllysine-residue acetyltransferase] S-acetyldihydrolipoyllysine <=> Acetyl-CoA + Enzyme N6-(dihydrolipoyl)lysine. Acetyl-CoA + Enzyme N6-(dihydrolipoyl)lysine <=> CoA + [Dihydrolipoyllysine-residue acetyltransferase] S-acetyldihydrolipoyllysine (R02569, EC 2.3.1.12). Catalysed by pyruvate dehydrogenase E2 component (dihydrolipoyllysine-residue acetyltransferase): B0909_06390.
* Alternative to steps 1-3: Pyruvate => Acetyl-CoA. Pyruvate + CoA + NAD+ <=> Acetyl-CoA + CO2 + NADH + H+ (R00209, EC 1.2.1.104). Catalysed by pyruvate dehydrogenase E1 component subunit alpha: pdhA; pyruvate dehydrogenase E1 component subunit beta: B0909_06395; dihydrolipoyl dehydrogenase: lpdA (B0909_06380), B0909_25180; pyruvate dehydrogenase E2 component (dihydrolipoyllysine-residue acetyltransferase): B0909_06390.
(4) Enzyme N6-(dihydrolipoyl)lysine <=> Enzyme N6-(lipoyl)lysine. Enzyme N6-(dihydrolipoyl)lysine + NAD+ <=> Enzyme N6-(lipoyl)lysine + NADH + H+ (R07618, EC 1.8.1.4). Catalysed by dihydrolipoyl dehydrogenase: lpdA, B0909_25180.

[CAM (Crassulacean acid metabolism), light (module M00169, complete in this genome)]
(1) (S)-Malate <=> Pyruvate + CO2. (S)-Malate + NADP+ <=> Pyruvate + CO2 + NADPH + H+ (R00216, EC 1.1.1.40). Catalysed by malate dehydrogenase (oxaloacetate-decarboxylating)(NADP+): B0909_21995, B0909_04770.
(2) Pyruvate <=> Phosphoenolpyruvate. ATP + Pyruvate + Orthophosphate <=> AMP + Phosphoenolpyruvate + Diphosphate (R00206, EC 2.7.9.1). Catalysed by pyruvate, orthophosphate dikinase: B0909_09450.

[Further reactions]
* Oxaloacetate <=> (S)-Malate. (S)-Malate + NAD+ <=> Oxaloacetate + NADH + H+ (R00342, EC 1.1.1.37). Catalysed by malate dehydrogenase: mdh (B0909_25215).
* Phosphoenolpyruvate => Pyruvate. ATP + Pyruvate <=> ADP + Phosphoenolpyruvate (R00200, EC 2.7.1.40). Catalysed by pyruvate kinase: pyk (B0909_19750).
* Acetate <=> Acetyl adenylate. ATP + Acetate <=> Diphosphate + Acetyl adenylate (R00316, EC 6.2.1.1). Catalysed by acetyl-CoA synthetase: acs (B0909_24225), acs (B0909_25765).
* Acetyl adenylate <=> Acetyl-CoA. Acetyl adenylate + CoA <=> AMP + Acetyl-CoA (R00236, EC 6.2.1.1). Catalysed by acetyl-CoA synthetase: acs.
* Acetyl-CoA => Acetoacetyl-CoA. 2 Acetyl-CoA <=> CoA + Acetoacetyl-CoA (R00238, EC 2.3.1.9). Catalysed by acetyl-CoA C-acetyltransferase: B0909_18910, B0909_11145, B0909_21255, B0909_25885.
* Acetyl-CoA => (S)-Malate. (S)-Malate + CoA <=> Acetyl-CoA + H2O + Glyoxylate (R00472, EC 2.3.3.9). Catalysed by malate synthase: B0909_26460.
* Pyruvate => Oxaloacetate. ATP + Pyruvate + HCO3- <=> ADP + Orthophosphate + Oxaloacetate (R00344, EC 6.4.1.1). Catalysed by pyruvate carboxylase: pyc (B0909_25675).
* Acetate <=> Acetyl-CoA. Succinyl-CoA + Acetate <=> Acetyl-CoA + Succinate (R10343, EC 2.8.3.18). Catalysed by succinyl-CoA:acetate CoA-transferase: B0909_11470.
* Acetyl-CoA => Malonyl-CoA. ATP + Acetyl-CoA + HCO3- <=> ADP + Orthophosphate + Malonyl-CoA (R00742, EC 6.4.1.2). Catalysed by acetyl-CoA carboxylase, biotin carboxylase subunit: accC (B0909_19070), accC (B0909_06750); acetyl-CoA carboxylase carboxyl transferase subunit alpha: B0909_20495; acetyl-CoA carboxylase carboxyl transferase subunit beta: B0909_26320; acetyl-CoA carboxylase biotin carboxyl carrier protein: accB (B0909_19075), B0909_06745, B0909_19065; acetyl-CoA/propionyl-CoA/long-chain acyl-CoA carboxylase, biotin carboxylase, biotin carboxyl carrier protein: B0909_18480.
* Acetyl-CoA => alpha-Isopropylmalate. alpha-Isopropylmalate + CoA <=> Acetyl-CoA + 3-Methyl-2-oxobutanoic acid + H2O (R01213, EC 2.3.3.13). Catalysed by 2-isopropylmalate synthase: leuA (B0909_01760).
* (R)-Lactate => Pyruvate. (R)-Lactate + 2 Ferricytochrome c <=> Pyruvate + 2 Ferrocytochrome c + 2 H+ (R00197, EC 1.1.2.4). Catalysed by D-lactate dehydrogenase (cytochrome): B0909_02785.
* (R)-Lactate <=> Pyruvate. (R)-Lactate + NAD+ <=> Pyruvate + NADH + H+ (R00704, EC 1.1.1.28). Catalysed by D-lactate dehydrogenase: B0909_19270.
* Oxaloacetate <=> Phosphoenolpyruvate. ATP + Oxaloacetate <=> ADP + Phosphoenolpyruvate + CO2 (R00341, EC 4.1.1.49). Catalysed by phosphoenolpyruvate carboxykinase (ATP): B0909_26395.
* Phosphoenolpyruvate => Pyruvate. Nucleoside triphosphate + Pyruvate <=> NDP + Phosphoenolpyruvate (R02320, EC 2.7.1.40). Catalysed by pyruvate kinase: pyk.
* (S)-Malate <=> Fumarate. (S)-Malate <=> Fumarate + H2O (R01082, EC 4.2.1.2). Catalysed by fumarate hydratase, class II: fumC (B0909_04925).
* (S)-Malate <=> Oxaloacetate. (S)-Malate + FAD <=> Oxaloacetate + FADH2 (R01257, EC 1.1.5.4). Catalysed by malate dehydrogenase (quinone): mqo (B0909_09410).
* (S)-Lactate => Pyruvate. (S)-Lactate + 2 Ferricytochrome c <=> Pyruvate + 2 Ferrocytochrome c + 2 H+ (R00196, EC 1.1.2.3). Catalysed by L-lactate dehydrogenase (cytochrome): B0909_01470, B0909_19210.
* Ethanol <=> Acetaldehyde. Ethanol + NADP+ <=> Acetaldehyde + NADPH + H+ (R00746, EC 1.1.1.2). Catalysed by alcohol dehydrogenase (NADP+): B0909_05350, B0909_02960.
* Acetaldehyde <=> Acetate. Acetaldehyde + NAD+ + H2O <=> Acetate + NADH + H+ (R00710, EC 1.2.1.3). Catalysed by aldehyde dehydrogenase (NAD+): B0909_21660, B0909_13540.
* Acetaldehyde <=> Acetate. Acetaldehyde + NADP+ + H2O <=> Acetate + NADPH + H+ (R00711, EC 1.2.1.-). Catalysed by aldehyde dehydrogenase: B0909_01985.
* Ethanol <=> Acetaldehyde. Ethanol + NAD+ <=> Acetaldehyde + NADH + H+ (R00754, EC 1.1.1.1). Catalysed by S-(hydroxymethyl)glutathione dehydrogenase / alcohol dehydrogenase: B0909_04670; alcohol dehydrogenase, propanol-preferring: adhP (B0909_10375).
* (R)-S-Lactoylglutathione => (R)-Lactate. (R)-S-Lactoylglutathione + H2O <=> Glutathione + (R)-Lactate (R01736, EC 3.1.2.6). Catalysed by hydroxyacylglutathione hydrolase: gloB (B0909_20570), B0909_02085.
* (R)-Lactaldehyde <=> Methylglyoxal. (R)-Lactaldehyde + NAD+ <=> Methylglyoxal + NADH + H+ (R02527, EC 1.1.1.79). Catalysed by glyoxylate/hydroxypyruvate reductase: B0909_21670, B0909_17525.
* (R)-S-Lactoylglutathione <=> Methylglyoxal. (R)-S-Lactoylglutathione <=> Glutathione + Methylglyoxal (R02530, EC 4.4.1.5). Catalysed by lactoylglutathione lyase: B0909_03995, B0909_00670.

[Modules complete in this genome]
* Pyruvate oxidation, pyruvate => acetyl-CoA (M00307)
* CAM (Crassulacean acid metabolism), light (M00169)
